One subsystem of SRR9206212.asm1 (Gibbons-Lab/2021_microbiome_course_data), a genome-scale metabolic model of an organism or community that the file does not name: 3 reactions and 3 genes.
The model file names no subsystems; reactions are grouped by the subsystem or pathway that their identifiers have in BiGG, VMH, KEGG or MetaCyc, so a group may be only a fragment of its pathway.

- 2-Oxoglutarate + Beta-Alanine ⇌ L-Glutamate + Malonate semialdehyde in the cytosol. 3-Aminopropanoate 2-oxoglutarate aminotransferase, encoded by k79_579_17.
- Acetamide + H2O → Acetate + Ammonium in the cytosol. Acetamidase (EC 3.5.1.4), encoded by k79_359_115.
- Pyruvate + L-Serine → L-Alanine + Hydroxypyruvate in the cytosol. Serine-pyruvate aminotransferase (EC 2.6.1.51), encoded by k79_958_1.

Subsystem: Alanine, aspartate and glutamate metabolism